Cardiolipin Biosynthesis CL(18:2(9Z,12Z)/18:1(11Z)/18:2(9Z,12Z)/22:5(7Z,10Z,13Z,16Z,19Z)) (SMP0029344, PW030221)

Organism: Homo sapiens
Category: Metabolic

Reactions
1. NADH + Dihydroxyacetone phosphate + Hydrogen Ion => NAD + Glycerol 3-phosphate; catalysed by Glycerol-3-phosphate dehydrogenase [NAD(+)], cytoplasmic (GPD1)
2. Linoleoyl-CoA + Glycerol 3-phosphate => Coenzyme A + LPA(18:2(9Z,12Z)/0:0); catalysed by Glycerol-3-phosphate acyltransferase 1, mitochondrial (GPAM)
3. LPA(18:2(9Z,12Z)/0:0) + cis-Vaccenoyl-CoA => Coenzyme A + PA(18:2(9Z,12Z)/18:1(11Z)); catalysed by 1-acyl-sn-glycerol-3-phosphate acyltransferase epsilon (AGPAT5)
4. Cytidine triphosphate + PA(18:2(9Z,12Z)/18:1(11Z)) => CDP-DG(18:2(9Z,12Z)/18:1(11Z)) + Pyrophosphate; catalysed by Phosphatidate cytidylyltransferase 2 (CDS2); EC 2.7.7.41
5. CDP-DG(18:2(9Z,12Z)/18:1(11Z)) + Glycerol 3-phosphate => Cytidine monophosphate + PGP(18:2(9Z,12Z)/18:1(11Z)); catalysed by CDP-diacylglycerol--glycerol-3-phosphate 3-phosphatidyltransferase, mitochondrial (PGS1); EC 2.7.8.5
6. Water + PGP(18:2(9Z,12Z)/18:1(11Z)) => PG(18:2(9Z,12Z)/18:1(11Z)) + Phosphate; catalysed by Phosphatidylglycerophosphatase and protein-tyrosine phosphatase 1 (PTPMT1)
7. PG(18:2(9Z,12Z)/18:1(11Z)) + CDP-DG(18:2(9Z,12Z)/22:5(7Z,10Z,13Z,16Z,19Z)) => Cytidine monophosphate + CL(18:2(9Z,12Z)/18:1(11Z)/18:2(9Z,12Z)/22:5(7Z,10Z,13Z,16Z,19Z)); catalysed by Cardiolipin synthase (CRLS1)

Linked pathways
Glycolysis via Dihydroxyacetone phosphate

Proteins
Phosphatidate cytidylyltransferase 2 (CDS2, O95674); Cardiolipin synthase (CRLS1, Q9UJA2); CDP-diacylglycerol--glycerol-3-phosphate 3-phosphatidyltransferase, mitochondrial (PGS1, Q32NB8); Glycerol-3-phosphate acyltransferase 1, mitochondrial (GPAM, Q9HCL2); Glycerol-3-phosphate dehydrogenase [NAD(+)], cytoplasmic (GPD1, P21695); Phosphatidylglycerophosphatase and protein-tyrosine phosphatase 1 (PTPMT1, Q8WUK0); 1-acyl-sn-glycerol-3-phosphate acyltransferase epsilon (AGPAT5, Q9NUQ2)

Metabolites
CDP-DG(18:2(9Z,12Z)/18:1(11Z)); CDP-DG(18:2(9Z,12Z)/22:5(7Z,10Z,13Z,16Z,19Z)); CL(18:2(9Z,12Z)/18:1(11Z)/18:2(9Z,12Z)/22:5(7Z,10Z,13Z,16Z,19Z)); Coenzyme A; Cytidine monophosphate; Cytidine triphosphate; Dihydroxyacetone phosphate; Glycerol 3-phosphate; Hydrogen Ion; LPA(18:2(9Z,12Z)/0:0); Linoleoyl-CoA; NAD; NADH; PA(18:2(9Z,12Z)/18:1(11Z)); PG(18:2(9Z,12Z)/18:1(11Z)); PGP(18:2(9Z,12Z)/18:1(11Z)); Phosphate; Pyrophosphate; Water; cis-Vaccenoyl-CoA

Summary
Cardiolipin (CL) is an important component of the inner mitochondrial membrane where it constitutes about 20% of the total lipid composition. It is essential for the optimal function of numerous enzymes that are involved in mitochondrial energy metabolism. (Wikipedia) Cardiolipin biosynthesis occurs mainly in the mitochondria, but there also exists an alternative synthesis route for CDP-diacylglycerol that takes place in the endoplasmic reticulum. This second route may supplement this pathway. All membrane-localized enzymes are coloured dark green in the image. First, dihydroxyacetone phosphate (or glycerone phosphate) from glycolysis is used by the cytosolic enzyme glycerol-3-phosphate dehydrogenase [NAD(+)] to synthesize sn-glycerol 3-phosphate. Second, the mitochondrial outer membrane enzyme glycerol-3-phosphate acyltransferase esterifies an acyl-group to the sn-1 position of sn-glycerol 3-phosphate to form 1-acyl-sn-glycerol 3-phosphate (lysophosphatidic acid or LPA). Third, the enzyme 1-acyl-sn-glycerol-3-phosphate acyltransferase converts LPA into phosphatidic acid (PA or 1,2-diacyl-sn-glycerol 3-phosphate) by esterifying an acyl-group to the sn-2 position of the glycerol backbone. PA is then transferred to the inner mitochondrial membrane to continue cardiolipin synthesis. Fourth, magnesium-dependent phosphatidate cytidylyltransferase catalyzes the conversion of PA into CDP-diacylglycerol. Fifth, CDP-diacylglycerol--glycerol-3-phosphate 3-phosphatidyltransferase synthesizes phosphatidylglycerophosphate (PGP). Sixth, phosphatidylglycerophosphatase and protein-tyrosine phosphatase dephosphorylates PGP to form phosphatidylglycerol (PG). Last, cardiolipin synthase catalyzes the synthesis of cardiolipin by transferring a phosphatidyl group from a second CDP-diacylglycerol to PG. It requires a divalent metal cation cofactor.

References
PMID 16678169, PMID 21173190, PMID 22409430, PMID 18238778, PMID 16460752, PMID 24549054, PMID 7772607, PMID 14702039, PMID 17974005